LF82 (PaulineGHG/aucomana): biotin-carboxyl carrier protein assembly
Organism: an organism or community that the file does not name
4 reactions and 5 genes.

- a [biotin carboxyl-carrier protein]-L-lysine + biotin + ATP => diphosphate + AMP + a [biotin carboxyl-carrier protein]-N6-biotinyl-L-lysine + H+ in the cytosol. Biotin holoenzyme synthetase, encoded by LF82_0239.
- 2 a [biotin carboxyl-carrier protein]-N6-biotinyl-L-lysine => a [biotin carboxyl-carrier-protein dimer]-N6-biotinyl-L-lysine in the cytosol. RXN-7101, no gene assigned.
- a [biotin carboxyl-carrier-protein dimer]-N6-biotinyl-L-lysine + hydrogencarbonate + ATP => phosphate + a [carboxyl-carrier protein dimer]-N6-carboxybiotinyl-L-lysine + ADP + H+ in the cytosol. biotin carboxylase, encoded by LF82_0010.
- acetyl-CoA + a [carboxyl-carrier protein dimer]-N6-carboxybiotinyl-L-lysine => malonyl-CoA + a [biotin carboxyl-carrier-protein dimer]-N6-biotinyl-L-lysine in the cytosol. acetyl-coenzyme A carboxylase carboxyl transferase, encoded by (LF82_0008) or (LF82_0011) or (LF82_2385) or (LF82_0010).